One subsystem of mitoMAP (inclusive Mouse-GEM GPR patch) (james-os/Metabolic-pipeline), a genome-scale metabolic model of Mus musculus: 5 reactions and 32 genes.

1. ALATA L L-Alanine + 2-Oxoglutarate --> Pyruvate + L-Glutamate, EC 2.6.1.2
   2-Oxoglutarate + L-Alanine <=> L-Glutamate + Pyruvate  (cytosol)
   Genes: Gpt or ENSG00000167701

2. NDPK1 ATP + GDP --> ADP + GTP, EC 2.7.4.6
   ATP + GDP <=> ADP + GTP  (cytosol)
   Genes: (((Nme1-nme2 or Nme3 or Nme6 or Nme7 or Cmpk1 or Ak1 or Ak4 or Ak5 or Ak7 or Ak8 or Ak9 or ENSG00000011052 or ENSG00000103024 or ENSG00000172113 or ENSG00000143156 or ENSG00000162368 or ENSG00000106992 or ENSG00000162433 or ENSG00000154027 or ENSG00000140057 or ENSG00000165695 or ENSG00000155085) or Nme1) or Nme2) or Nme4

3. FUM Fumarate + H2O --> (S)-Malate, EC 4.2.1.2
   Fumarate + H2O <=> (S)-Malate  (cytosol)
   Genes: Fh1 or ENSG00000091483

4. ME2 (S)-Malate + NADP+ --> Pyruvate + CO2 + NADPH + H+, EC 1.1.1.40
   (S)-Malate + NADP => CO2 + NADPH + Pyruvate  (cytosol)
   Genes: Me1 or ENSG00000065833

5. ADK1 ATP + AMP --> 2 ADP, EC 2.7.4.3
   AMP + ATP <=> 2 ADP  (cytosol)
   Genes: (((((Ak1 or ENSG00000106992) or Ak5) or Ak6) or Ak7) or Ak8) or Ak9

Genes: Me1, ENSG00000065833, Gpt, ENSG00000167701, Nme1-nme2, Nme3, Nme6, Nme7, Cmpk1, Ak1, Ak4, Ak5, Ak7, Ak8, Ak9, ENSG00000011052, ENSG00000103024, ENSG00000172113, ENSG00000143156, ENSG00000162368, ENSG00000106992, ENSG00000162433, ENSG00000154027, ENSG00000140057, ENSG00000165695, ENSG00000155085, Nme1, Nme2, Nme4, Fh1, ENSG00000091483, Ak6

Subsystem: Cytosolic misc